Exchange/demand reaction in Helicobacter pylori 51
Subsystem of AGORA2 Helicobacter pylori 51, a genome-scale metabolic model of Helicobacter pylori 51, version 2.01. It holds 125 reactions and 103 genes.
Reactions are grouped by the subsystem they have in other AGORA2 strains.

- ATP + Water → ADP + proton + hydrogenphosphate in the cytoplasm. Demand for ATP, Cytosolic, no gene assigned.
- → DNA replication in the cytoplasm. DNA replication, encoded by unknown genes and (WP_001153705.1 or KHP_RS03260) and unknown genes and KHP_RS04250 and unknown genes and KHP_RS03685 and unknown genes and (WP_001182000.1 or KHP_RS04245) and KHP_RS06965 and (WP_000601636.1 or KHP_RS00080) and unknown gene and KHP_RS05135 and unknown genes and KHP_RS07350 and KHP_RS03195 and (WP_000482492.1 or KHP_RS06085) and (KHP_RS00655 or WP_000681527.1).
- → Protein biosynthesis in the cytoplasm. Protein biosynthesis, encoded by KHP_RS06080 and (KHP_RS05510 or WP_001223509.1) and KHP_RS05060 and KHP_RS04185 and KHP_RS06375 and KHP_RS06430 and unknown gene and KHP_RS06420 and KHP_RS06365 and KHP_RS06360 and KHP_RS01575 and KHP_RS06390 and KHP_RS06330 and KHP_RS00985 and KHP_RS00690 and KHP_RS06125 and KHP_RS04975 and KHP_RS06405 and KHP_RS03675 and KHP_RS06440 and KHP_RS05565 and KHP_RS05055 and KHP_RS07495 and KHP_RS06305 and KHP_RS05810 and KHP_RS01665 and KHP_RS06425 and KHP_RS06325 and KHP_RS03940 and KHP_RS02110 and KHP_RS06770 and KHP_RS05815 and KHP_RS04760 and KHP_RS06370 and KHP_RS06415 and KHP_RS02335 and KHP_RS06395 and KHP_RS00495 and KHP_RS05770 and KHP_RS06400 and KHP_RS02625 and KHP_RS06385 and KHP_RS04745 and KHP_RS06435 and KHP_RS02910 and KHP_RS07530 and KHP_RS00680 and KHP_RS06380 and KHP_RS00490 and KHP_RS05535 and KHP_RS05820 and KHP_RS05845 and KHP_RS06895 and KHP_RS06320 and (KHP_RS03145 or WP_014537346.1) and KHP_RS04330 and KHP_RS06055 and KHP_RS06355 and KHP_RS03475 and unknown gene and KHP_RS03995 and unknown gene and KHP_RS06445 and KHP_RS04710 and KHP_RS06315 and KHP_RS06090 and KHP_RS06410 and KHP_RS05555 and KHP_RS00450 and KHP_RS01075 and KHP_RS01570 and KHP_RS05795 and KHP_RS06350 and KHP_RS05790 and KHP_RS04295 and KHP_RS00695 and KHP_RS07070.
- → RNA transcription in the cytoplasm. RNA transcription, encoded by unknown gene and KHP_RS05800 and (KHP_RS06900 or WP_001112450.1) and KHP_RS05540 and unknown genes and KHP_RS07240 and unknown gene and (KHP_RS03455 or WP_000792238.1) and KHP_RS05800 and KHP_RS06310 and KHP_RS03560 and (WP_000725850.1 or KHP_RS00515).
Boundary reactions, cytoplasm, leaves the system: 4-Hydroxy-benzyl alcohol; 5-deoxyribose; 5-Methylthio-D-ribose; S-Adenosyl-4-methylthio-2-oxobutanoate; Sodium; Biotin; 5-Deoxyadenosine; L-homocysteine; KDO(2)-lipid IV(A) with laurate.
Boundary reactions, cytoplasm, both ways: 4,5-dihydroxy-2,3-pentanedione; Produced biomass; Sulfur.
Boundary reactions, extracellular, both ways: 7-Aminoclonazepam; chenodeoxycholate; Acetoacetate; Adenine; Adenosylcobalamin; 2-Oxoglutarate; L-alanine; L-alanyl-L-aspartate; L-alanyl-L-glutamine; L-alanyl-L-glutamate; L-alanylglycine; L-alanyl-L-histidine; L-alanyl-L-leucine; L-alanyl-L-threonine; 7-Amino Nitrozepam; L-arginine; L-asparagine; L-aspartate; Biotin; Butyrate; benzoate; Benzamide; calcium(2+); Cadmium; L-cysteinylglycine; Chloramphenicol; Chloride; Carbon dioxide; Co2+; Cu2+; L-cysteine; Clonazepam; deoxycholic acid; laurate; glycochenodeoxycholate; Fe2+; Fe3+; Folate; Fumarate; D-Galactose; D-glucose; D-gluconate; L-glutamine; L-glutamate; Glycine; Glycyl-L-asparagine; Glycyl-L-aspartate; glycine betaine; Gly-Cys; Glycyl-L-glutamine; Glycyl-L-glutamate; Glycylleucine; Glycyl-L-methionine; Glycylphenylalanine; Glycylproline; Glycyl-L-tyrosine; proton; Water; Hydrogen sulfide; Hg2+; L-histidine; Hypoxanthine; L-isoleucine; potassium; L-lactate; L-leucine; L-lysine; L-malate; D-Methionine; L-methionine; L-methionyl-L-alanine; L-methionine-R-sulfoxide; L-Methionine Sulfoxide; magnesium; Mn2+; Menaquinone 8; Sodium; Nicotinamide; Nitrosochloramphenicol; Ammonium; nickel; Nitrite; Nitrazepam, Benzalin, Neozepam; O2; Lead; L-phenylalanine; Protoheme; hydrogenphosphate; Pimelate; (R)-Pantothenate; Diphosphate; L-proline; Putrescine; Pyridoxine; Pyruvate; Riboflavin; L-serine; sulfate; Spermidine; Succinate; Taurine; taurochenodeoxycholate; Taurodeoxycholic acid; Thiamin; Thymidine; tetradecanoate (n-C14:0); Urea; L-valine; Zinc.